One subsystem of GCF_027695885.1 (pascalaldo/bigg_models_data), a genome-scale metabolic model of an organism or community that the file does not name: 4 reactions and 1 gene.
The model file names no subsystems; reactions are grouped by the subsystem or pathway that their identifiers have in BiGG, VMH, KEGG or MetaCyc, so a group may be only a fragment of its pathway.

1. Acyl-CoA dehydrogenase (butanoyl-CoA), EC 1.3.1.44, 1.3.1.9, 1.3.99.2
   Crotonoyl-CoA + H+ + NADH => Butanoyl-CoA + NAD+  (cytosol)
   Genes: CLOINNGCF_027695885_10185
   KEGG R01171; MetaNetX MNXR95305

2. Acyl-CoA dehydrogenase (hexanoyl-CoA), EC 1.3.1.44
   H+ + Trans-Hex-2-enoyl-CoA + NADH <=> Hexanoyl-CoA (n-C6:0CoA) + NAD+  (cytosol)
   Genes: CLOINNGCF_027695885_10185
   MetaNetX MNXR95308

3. Acyl-CoA dehydrogenase (octanoyl-CoA), EC 1.3.99.3
   NAD+ + Octanoyl-CoA (n-C8:0CoA) <=> H+ + NADH + Trans-Oct-2-enoyl-CoA  (cytosol)
   Genes: CLOINNGCF_027695885_10185
   MetaNetX MNXR95310

4. Acyl-CoA dehydrogenase (tetradecanoyl-CoA), EC 1.3.99.3
   NAD+ + Tetradecanoyl-CoA (n-C14:0CoA) <=> H+ + NADH + Trans-Tetradec-2-enoyl-CoA  (cytosol)
   Genes: CLOINNGCF_027695885_10185
   MetaNetX MNXR95315

Subsystem: Fatty Acid Degradation